AGORA2 Salmonella enterica subsp enterica serovar Agona str 73 H 09: Sulfur metabolism
Organism: Salmonella enterica subsp enterica serovar Agona str 73 H 09
12 reactions and 20 genes.

1. S-Alkyl-L-cysteine S-oxide alkyl-sulfenate-lyase (ACOASL)
   S-Alkyl-L-cysteine S-oxide <=> 2-aminoacrylic acid + Alkyl sulfenate  (cytosol)
   Genes: SA73_RS09510 or WP_000130270.1

2. thiol-containing-reductant:hydroperoxide oxidoreductase (H2O2OR)
   2 Aryl thiol + Hydroperoxide <=> H2O + alcohol + Oxidized thiol-containing reductant (R-S-S-R)  (cytosol)
   Genes: WP_001068686.1 or WP_000152297.1

3. 2-mercaptoethanesulfonate,acetoacetate:NADP+ oxidoreductase (MESAAOR)
   Acetoacetate + Coenzyme M + NADP+ <=> CO2 + NADPH + 2-(2-Oxopropylthio)ethanesulfonate  (cytosol)
   Genes: WP_000537407.1

4. S-Methyl-3-phospho-1-thio-D-glycerate phosphohydrolase (MPTGPH)
   H2O + S-Methyl-3-phospho-1-thio-D-glycerate <=> H+ + S-Methyl-1-thio-D-glycerate + phosphate  (cytosol)
   Genes: WP_000359652.1 or SA73_RS27735

5. Sulfoacetaldehyde acetyltransferase (SACALDACT), EC 2.3.3.15
   phosphate + Sulfoacetaldehyde => Acetyl phosphate + H+ + Sulfite  (cytosol)
   Genes: SA73_RS11130 or WP_000132749.1

6. sulfite reductase (NADPH2) (SULRi), EC 1.8.1.2
   5 H+ + 3 NADPH + Sulfite => 3 H2O + Hydrogen sulfide + 3 NADP+  (cytosol)
   Genes: 1265627.3.361_14.peg or 1265627.3.362_15.peg

7. Thiosulfate thiol sulfurtransferase (TSULST)
   2 Reduced glutathione + thiosulfate(2-) <=> Oxidized glutathione + Hydrogen sulfide + Sulfite  (cytosol)
   Genes: WP_000143862.1
   MetaNetX MNXR84885

8. Thiosulfate Sulfurtransferase (THSFST), EC 2.8.1.1
   hydrogen cyanide + thiosulfate(2-) <=> H+ + Sulfite + thiocyanate  (cytosol)
   Genes: SA73_RS12925
   MetaNetX MNXR68599

9. Sulfate adenyltransferase (SADT2), EC 2.7.7.4
   ATP + GTP + H2O + sulfate => 5-adenylyl sulfate(2-) + GDP + phosphate + Diphosphate  (cytosol)
   Genes: SA73_RS08380 and (SA73_RS08385 or WP_000372384.1)
   MetaNetX MNXR69878

10. 3-Phosphoadenylylsulfate:triglucosyl-1-O-alkyl-2-O-acylglycerol 6-sulfotransferase (TGAAGST)
   alpha-D-Glucosyl-1,6-alpha-D-glucosyl-1,6-alpha-D-glucosyl-1,3-1-O- alkyl-2-O-acylglycerol + Phosphoadenosine phosphosulfate <=> 6-Sulfo-alpha-D-glucosyl-1,6-alpha-D-glucosyl-1,6-alpha-D-glucosyl- 1,3-1-O-alkyl-2-O-acylglycerol + H+ + adenosine 3,5-bismonophosphate(4-)  (cytosol)
   Genes: WP_000460265.1 or WP_000899638.1

11. AMP,sulfite:thioredoxin-disulfide oxidoreductase(adenosine-5-phosphosulfate-forming) (PAAMOR), EC 1.8.4.10
   H2O + Phosphoadenosine phosphosulfate + Reduced thioredoxin => AMP + 2 H+ + phosphate + Sulfite + Oxidized thioredoxin  (cytosol)
   Genes: SA73_RS08440 and unknown gene
   MetaNetX MNXR81713

12. Thioredoxin reductase (EC 1.8.1.9) (TRDRr)
   H+ + NADPH + Oxidized thioredoxin <=> NADP+ + Reduced thioredoxin  (cytosol)
   Genes: SA73_RS26155
   MetaNetX MNXR84310